Ubiquinone and other terpenoid-quinone biosynthesis in Lactobacillus helveticus
Subsystem of Lactobacillus helveticus CIRM-BIA 953 (Tjmoutinho/Lactobacillus), a genome-scale metabolic model of Lactobacillus helveticus. It holds 7 reactions and 2 genes.
The model file names no subsystems; reactions are grouped by the subsystem or pathway that their identifiers have in BiGG, VMH, KEGG or MetaCyc, so a group may be only a fragment of its pathway.

1. L-Tyrosine:2-oxoglutarate aminotransferase, EC 2.6.1.1, 2.6.1.5, 2.6.1.57
   2-Oxoglutarate + L-Tyrosine ⇌ L-Glutamate + p-hydroxyphenylpyruvate  (cytosol)
   Genes: 1226335_._3_._peg_._554 or 1226335_._3_._peg_._859

2. all-trans-octaprenyl-diphosphate:4-hydroxybenzoate 3-octaprenyltransferase, EC 2.5.1.-, 2.5.1.39
   4-Hydroxybenzoate + Farnesylfarnesylgeraniol → PPi + H+ + 3-Octaprenyl-4-hydroxybenzoate  (cytosol)

3. 3-octaprenyl-4-hydroxybenzoate carboxy-lyase, EC 4.1.1.-
   H+ + 3-Octaprenyl-4-hydroxybenzoate → CO2 + 2-Octaprenylphenol  (cytosol)

4. S-adenosyl-L-methionine:3-(all-trans-octaprenyl)benzene-1,2-diol 2-O-methyltransferase, EC 2.1.1.222
   S-Adenosyl-L-methionine + 2-Octaprenyl-6-hydroxyphenol → S-Adenosyl-homocysteine + H+ + 2-Octaprenyl-6-methoxyphenol  (cytosol)

5. rxn03397_c, EC 2.1.1.201
   S-Adenosyl-L-methionine + 2-Octaprenyl-6-methoxy-1,4-benzoquinone → S-Adenosyl-homocysteine + H+ + 2-Octaprenyl-3-methyl-6-methoxy-1,4-benzoquinone  (cytosol)

6. 2-Octaprenyl-3-methyl-6-methoxy-1,4-benzoquinone ,NADPH2:oxygen oxidoreductase, EC 1.14.13.-
   NADPH + O2 + H+ + 2-Octaprenyl-3-methyl-6-methoxy-1,4-benzoquinone → H2O + NADP + 2-Octaprenyl-3-methyl-5-hydroxy-6-methoxy-1,4-benzoquinone  (cytosol)

7. 3-demethylubiquinone-9 3-o-methyltransferase, EC 2.1.1.64
   S-Adenosyl-L-methionine + 2-Octaprenyl-3-methyl-5-hydroxy-6-methoxy-1,4-benzoquinone → S-Adenosyl-homocysteine + H+ + Ubiquinone-8  (cytosol)

Genes: 1226335_._3_._peg_._554, 1226335_._3_._peg_._859